FNEB6-bin-2_model_KBase_model (celawson87/reverseEcology): Histidine metabolism
Organism: an organism or community that the file does not name
14 reactions and 17 genes.
The model file names no subsystems; reactions are grouped by the subsystem or pathway that their identifiers have in BiGG, VMH, KEGG or MetaCyc, so a group may be only a fragment of its pathway.

reaction | equation | compartment | EC | gene rule | PMID
rxn02320_c0: 5-Amino-2-oxopentanoate:2-oxoglutarate aminotransferase | 2-Oxoglutarate + L-histidinol-phosphate ⇌ L-Glutamate + imidazole acetol-phosphate | cytosol_0 | 2.6.1.9 | FNEB6-bin-2.genome.CDS.3162 | -
rxn01639_c0: N-Formimino-L-glutamate formiminohydrolase | L-Glutamate + Formamide → H2O + N-Formimino-L-glutamate | cytosol_0 | 3.5.3.8 | FNEB6-bin-2.genome.CDS.2672 | -
rxn01641_c0: 5-Formiminotetrahydrofolate:L-glutamate N-formiminotransferase | L-Glutamate + 5-Formiminotetrahydrofolate ⇌ Tetrahydrofolate + N-Formimino-L-glutamate | cytosol_0 | 2.1.2.5 | FNEB6-bin-2.genome.CDS.3287 | -
rxn00789_c0: 1 5 phospho D ribosyl ATP diphosphate phospho alpha D ribosyl transferase | ATP + PRPP → PPi + H+ + Phosphoribosyl-ATP | cytosol_0 | 2.4.2.17 | FNEB6-bin-2.genome.CDS.3282 | -
rxn02834_c0: Phosphoribosyl-ATP pyrophosphohydrolase | H2O + Phosphoribosyl-ATP → PPi + 2 H+ + Phosphoribosyl-AMP | cytosol_0 | 3.6.1.31 | (FNEB6-bin-2.genome.CDS.3283) and (FNEB6-bin-2.genome.CDS.3167) | -
rxn02835_c0: 1-(5-phospho-D-ribosyl)-AMP 1,6-hydrolase | H2O + Phosphoribosyl-AMP ⇌ phosphoribosylformiminoaicar-phosphate | cytosol_0 | 3.5.4.19 | (FNEB6-bin-2.genome.CDS.3283) and (FNEB6-bin-2.genome.CDS.3167) | -
rxn03175_c0: N 5 Phospho D ribosylformimino 5 amino 1 5 phospho D ribosyl 4 imidazolecarboxamide ketol isomerase | H+ + phosphoribosylformiminoaicar-phosphate ⇌ phosphoribulosylformimino-AICAR-phosphate | cytosol_0 | 5.3.1.16 | FNEB6-bin-2.genome.CDS.3165 | -
rxn03135_c0: Imidazole-glycerol-3-phosphate synthase | L-Glutamine + phosphoribulosylformimino-AICAR-phosphate → L-Glutamate + 2 H+ + D-erythro-imidazol-glycerol-phosphate + AICAR | cytosol_0 | 2.4.2.-, 4.1.3.-, 4.3.2.10 | (FNEB6-bin-2.genome.CDS.3164) and (FNEB6-bin-2.genome.CDS.3166) | -
rxn02473_c0: D-erythro-1-(Imidazol-4-yl)glycerol 3-phosphate hydro-lyase | D-erythro-imidazol-glycerol-phosphate → H2O + imidazole acetol-phosphate | cytosol_0 | 4.2.1.19 | FNEB6-bin-2.genome.CDS.3163 | -
rxn02160_c0: L-Histidinol-phosphate phosphohydrolase | H2O + L-histidinol-phosphate → Phosphate + L-Histidinol | cytosol_0 | 3.1.3.15 | FNEB6-bin-2.genome.CDS.2446 | -
rxn02159_c0: L-Histidinol:NAD+ oxidoreductase | NAD + L-Histidinol ⇌ NADH + H+ + L-Histidinal | cytosol_0 | 1.1.1.23 | ((FNEB6-bin-2.genome.CDS.3161)) or ((FNEB6-bin-2.genome.CDS.3161)) | -
rxn00863_c0: L-Histidinal:NAD+ oxidoreductase | H2O + NAD + L-Histidinal → NADH + 2 H+ + L-Histidine | cytosol_0 | 1.1.1.23 | ((FNEB6-bin-2.genome.CDS.3161)) or ((FNEB6-bin-2.genome.CDS.3161)) | -
rxn00866_c0: L histidine carboxy lyase histamine forming | H+ + L-Histidine ⇌ CO2 + Histamine | cytosol_0 | 4.1.1.22, 4.1.1.28 | FNEB6-bin-2.genome.CDS.2523 | -
rxn02853_c0: Imidazole acetaldehyde:NAD+ oxidoreductase | H2O + NAD + Imidazole acetaldehyde → NADH + 2 H+ + 4-Imidazoleacetate | cytosol_0 | 1.2.1.3 | FNEB6-bin-2.genome.CDS.784 or FNEB6-bin-2.genome.CDS.3089 or FNEB6-bin-2.genome.CDS.2691 or FNEB6-bin-2.genome.CDS.3681 | -